Methane metabolism in an organism or community that the file does not name
Subsystem of Pseudomonas_SEED_model (gregmedlock/psy_recon), a genome-scale metabolic model of an organism or community that the file does not name. It holds 4 reactions.
The model file names no subsystems; reactions are grouped by the subsystem or pathway that their identifiers have in BiGG, VMH, KEGG or MetaCyc, so a group may be only a fragment of its pathway.

1. S-(hydroxymethyl)glutathione dehydrogenase, EC 1.-.-.-, 1.1.1.284
   NAD + S-(Hydroxymethyl)glutathione <=> NADH + H+ + S-Formylglutathione  (cytosol_0)

2. D-Fructose-1,6-bisphosphate 1-phosphohydrolase, EC 3.1.3.11
   H2O + D-fructose-1,6-bisphosphate => Phosphate + D-fructose-6-phosphate  (cytosol_0)

3. D arabino hex 3 ulose 6 phosphate isomerase, EC 5.3.1.27
   D-arabino-6-Phospho-hex-3-ulose <=> D-fructose-6-phosphate  (cytosol_0)

4. D fructose 1 6 bisphosphate D glyceraldehyde 3 phosphate lyase glycerone phosphate forming, EC 4.1.2.13
   D-fructose-1,6-bisphosphate <=> Glycerone-phosphate + Glyceraldehyde3-phosphate  (cytosol_0)